One subsystem of Path2Models BMID000000142761, a genome-scale metabolic model of Streptococcus pyogenes MGAS1882: 6 reactions and 12 genes.
The model assigns no subsystems; reactions are grouped by the KEGG pathway of their KEGG reaction, so a group may be only a fragment of its pathway. Arrows are two-way because the pipeline did not curate directions.

reaction | equation | compartment | EC | gene rule | PMID
L-ribulose-5-phosphate 4-epimerase | D-xylulose 5-phosphate(2-) <=> L-ribulose 5-phosphate(2-) | intracellular | 5.1.3.4 | MGAS1882_0189 | -
L-ribulose-5-phosphate 3-epimerase | L-xylulose 5-phosphate(2-) <=> L-ribulose 5-phosphate(2-) | intracellular | 5.-.-.-, 5.1.3.1, 5.1.3.22 | MGAS1882_0188 | -
UDP-glucose:NAD+ 6-oxidoreductase | H2O + UDP-D-glucose(2-) + 2 NAD(+) <=> 3 H(+) + 2 NADH(2-) + UDP-alpha-D-glucuronate(3-) | intracellular | 1.1.1.22 | MGAS1882_0475 or MGAS1882_1775 | -
R07671 | ascorbate + Protein N(pi)-phospho-L-histidine <=> Protein histidine + L-ascorbate-6-phosphate | intracellular | 2.7.1.69 | MGAS1882_0184 or MGAS1882_0185 or MGAS1882_0186 or MGAS1882_1570 or MGAS1882_1571 or MGAS1882_1572 | -
R07677 | H2O + L-ascorbate-6-phosphate <=> H(+) + 3-dehydro-L-gulonate 6-phosphate | intracellular | 3.1.1.- | MGAS1882_0192 | -
3-dehydro-L-gulonate-6-phosphate carboxy-lyase | H(+) + 3-dehydro-L-gulonate 6-phosphate <=> L-xylulose 5-phosphate(2-) + CO(2) | intracellular | 4.1.1.85 | MGAS1882_0187 | -

Subsystem: Ascorbate and aldarate metabolism